A KEGG organism pathway
Organism: Capnocytophaga sp. oral taxon 323 (Prokaryotes > Bacteria > Bacteroidota > Capnocytophaga)
The steps and any description are KEGG's general ones. This genome's genes are matched to them by orthology.

[Reactions]
* UDP-glucose <=> UDP-glucuronate. UDP-glucose + H2O + 2 NAD+ <=> UDP-glucuronate + 2 NADH + 2 H+ (R00286, EC 1.1.1.22). Catalysed by UDPglucose 6-dehydrogenase: AM608_07295.
* D-Ribulose 5-phosphate <=> D-Xylulose 5-phosphate (R01529, EC 5.1.3.1). Catalysed by ribulose-phosphate 3-epimerase: AM608_05205.

The pathway described above: Pentose and glucuronate interconversions - Capnocytophaga sp. oral taxon 323
KEGG pathway col00040
Class: Metabolism > Carbohydrate metabolism
